Path2Models BMID000000141285: Limonene and pinene degradation
Organism: Escherichia coli O9:H4 (strain HS)
2 reactions and 3 genes.
The model assigns no subsystems; reactions are grouped by the KEGG pathway of their KEGG reaction, so a group may be only a fragment of its pathway. Arrows are two-way because the pipeline did not curate directions.

- 3-Hydroxy-2,6-dimethyl-5-methylene-heptanoyl-CoA <-> trans-2-Methyl-5-isopropylhexa-2,5-dienoyl-CoA + H2O in the intracellular. trans-2-Methyl-5-isopropylhexa-2,5-dienoyl-CoA hydro-lyase (EC 4.2.1.17), encoded by EcHS_A1480 or EcHS_A2492 or EcHS_A4069.
- 3-Hydroxy-2,6-dimethyl-5-methylene-heptanoyl-CoA <-> cis-2-Methyl-5-isopropylhexa-2,5-dienoyl-CoA + H2O in the intracellular. cis-2-Methyl-5-isopropylhexa-2,5-dienoyl-CoA hydro-lyase (EC 4.2.1.17), encoded by EcHS_A1480 or EcHS_A2492 or EcHS_A4069.

Genes: EcHS_A1480, EcHS_A2492, EcHS_A4069